Path2Models BMID000000142537: Aflatoxin biosynthesis
Organism: Escherichia coli (strain 'clone D i2')
1 reaction and 4 genes.
The model assigns no subsystems; reactions are grouped by the KEGG pathway of their KEGG reaction, so a group may be only a fragment of its pathway. Arrows are two-way because the pipeline did not curate directions.

1. Acetyl-CoA:carbon-dioxide ligase (ADP-forming) (MNXR358_i), EC 6.4.1.2
   H(+) + malonyl-CoA(5-) + ADP + phosphate <=> acetyl-CoA(4-) + ATP + bicarbonate  (intracellular)
   Genes: i02_0205 or i02_2658 or i02_3693 or i02_3694